Sporosarcina_sp_MAG_02_testmultiplegenomes (TheMEMOLab/SalmonMicrobialGenomeAtlas_SMGA): Vitamin B12 metabolism
Organism: an organism or community that the file does not name
15 reactions and 10 genes.

reaction | equation | compartment | EC | gene rule | PMID
CBIAT: Cobinamide adenyltransferase | ATP + Cobinamide + H+ <-> Adenosyl cobinamide + triphosphate(5-) | cytosol | 2.5.1.17 | Sporosarcina_sp._MAG_02__testmultiplegenomes.RAST.CDS.221 | -
ADOCBIK: Adenosyl cobinamide kinase | Adenosyl cobinamide + ATP -> Adenosyl cobinamide phosphate + ADP + H+ | cytosol | 2.7.1.156 | Sporosarcina_sp._MAG_02__testmultiplegenomes.RAST.CDS.642 | -
ACBIPGT: Adenosyl cobinamide phosphate guanyltransferase | Adenosyl cobinamide phosphate + GTP + H+ -> Adenosine-GDP-cobinamide + Diphosphate | cytosol | 2.7.7.62 | Sporosarcina_sp._MAG_02__testmultiplegenomes.RAST.CDS.642 | -
ADOCBLS: Adenosylcobalamin 5-phosphate synthase | Adenosine-GDP-cobinamide + N1-(alpha-D-ribosyl)-5,6-dimethylbenzimidazole -> Adenosylcobalamin + GMP + H+ | cytosol | 2.7.8.26 | (Sporosarcina_sp._MAG_02__testmultiplegenomes.RAST.CDS.218 or Sporosarcina_sp._MAG_02__testmultiplegenomes.RAST.CDS.640) or (Sporosarcina_sp._MAG_02__testmultiplegenomes.RAST.CDS.640 or Sporosarcina_sp._MAG_02__testmultiplegenomes.RAST.CDS.218) | -
CBLAT: cob(I)alamin adenosyltransferase | ATP + Cob(I)alamin + H+ <-> Adenosylcobalamin + triphosphate(5-) | cytosol | 2.5.1.17 | Sporosarcina_sp._MAG_02__testmultiplegenomes.RAST.CDS.221 | -
ADOCBIK2: Adenosyl cobinamide kinase (GTP) | Adenosyl cobinamide + GTP -> Adenosyl cobinamide phosphate + GDP + H+ | cytosol | - | Sporosarcina_sp._MAG_02__testmultiplegenomes.RAST.CDS.642 | -
CYRDAAT: cob(I)yrinic acid a,c-diamide adenosyltransferase | ATP + Cob(I)yrinate a,c diamide + H+ -> Adenosyl cobyrinate diamide + triphosphate(5-) | cytosol | 2.5.1.17 | Sporosarcina_sp._MAG_02__testmultiplegenomes.RAST.CDS.221 | -
ADCYRS: adenosylcobyric acid synthase (glutamine-hydrolysing) | Adenosyl cobyrinate diamide + 4 ATP + 4 L-glutamine + 4 H2O -> adenosyl-cobyric acid + 4 ADP + 4 L-glutamate + 4 H+ + 4 phosphate | cytosol | 6.3.5.10 | Sporosarcina_sp._MAG_02__testmultiplegenomes.RAST.CDS.641 | -
ADCPS1: adenosylcobinamide-phosphate synthase | adenosyl-cobyric acid + 1-Aminopropan-2-ol + ATP -> Adenosyl cobinamide + ADP + H+ + phosphate | cytosol | 6.3.1.10 | Sporosarcina_sp._MAG_02__testmultiplegenomes.RAST.CDS.1924 | -
ADCPS2: adenosylcobinamide-phosphate synthase | adenosyl-cobyric acid + D-1-Aminopropan-2-ol O-phosphate + ATP -> Adenosyl cobinamide phosphate + ADP + H+ + phosphate | cytosol | 6.3.1.10 | Sporosarcina_sp._MAG_02__testmultiplegenomes.RAST.CDS.1924 | -
RZ5PP: alpha-ribazole 5-phosphate phosphatase | N1-(5-Phospho-alpha-D-ribosyl)-5,6-dimethylbenzimidazole + H2O -> phosphate + N1-(alpha-D-ribosyl)-5,6-dimethylbenzimidazole | cytosol | 3.1.3.73 | Sporosarcina_sp._MAG_02__testmultiplegenomes.RAST.CDS.219 | -
SHCHCC2: sirohydrochlorin cobaltochelatase, irreversible | Co2+ + sirohydrochlorin -> cobalt-precorrin 2 + H+ | cytosol | - | Sporosarcina_sp._MAG_02__testmultiplegenomes.RAST.CDS.905 | -
THRPD: threonine-phosphate decarboxylase | H+ + L-Threonine O-3-phosphate -> D-1-Aminopropan-2-ol O-phosphate + CO2 | cytosol | - | Sporosarcina_sp._MAG_02__testmultiplegenomes.RAST.CDS.643 | -
UPP3MT3: S adenosyl L methionine uroporphyrinogen III C methyltransferase | S-Adenosyl-L-methionine + Uroporphyrinogen III <-> S-Adenosyl-L-homocysteine + H+ + Precorrin 1 | cytosol | - | Sporosarcina_sp._MAG_02__testmultiplegenomes.RAST.CDS.906 | -
P1CM: S adenosyl L methionine precorrin 1 C methyltransferase | S-Adenosyl-L-methionine + Precorrin 1 <-> S-Adenosyl-L-homocysteine + dihydrosirohydrochlorin | cytosol | - | Sporosarcina_sp._MAG_02__testmultiplegenomes.RAST.CDS.906 | -

Genes: Sporosarcina_sp._MAG_02__testmultiplegenomes.RAST.CDS.642, Sporosarcina_sp._MAG_02__testmultiplegenomes.RAST.CDS.1924, Sporosarcina_sp._MAG_02__testmultiplegenomes.RAST.CDS.641, Sporosarcina_sp._MAG_02__testmultiplegenomes.RAST.CDS.218, Sporosarcina_sp._MAG_02__testmultiplegenomes.RAST.CDS.640, Sporosarcina_sp._MAG_02__testmultiplegenomes.RAST.CDS.221, Sporosarcina_sp._MAG_02__testmultiplegenomes.RAST.CDS.906, Sporosarcina_sp._MAG_02__testmultiplegenomes.RAST.CDS.219, Sporosarcina_sp._MAG_02__testmultiplegenomes.RAST.CDS.905, Sporosarcina_sp._MAG_02__testmultiplegenomes.RAST.CDS.643